Cardiolipin Biosynthesis CL(a-13:0/a-13:0/i-22:0/i-22:0)[rac] (SMP0408168)

Organism: Mus musculus
Category: Metabolite Pathway / Metabolic

Reactions among these elements
1. Dihydroxyacetone phosphate + NADH => Glycerol 3-phosphate + NAD; catalyst: Glycerol-3-phosphate dehydrogenase [NAD(+)], cytoplasmic (Gpd1)
2. Anteisotridecanoyl-CoA + Glycerol 3-phosphate => Coenzyme A + LysoPA(a-13:0/0:0); catalyst: Glycerol-3-phosphate acyltransferase
3. LysoPA(a-13:0/0:0) + Anteisotridecanoyl-CoA => PA(a-13:0/a-13:0) + Coenzyme A; catalyst: 1-Acyl-sn-glycerol-3-phosphate acyltransferase epsilon
4. Cytidine triphosphate + PA(a-13:0/a-13:0) => Pyrophosphate + CDP-DG(a-13:0/a-13:0); catalyst: Phosphatidate cytidylyltransferase 2
5. CDP-DG(a-13:0/a-13:0) + Glycerol 3-phosphate => PGP(a-13:0/a-13:0) + Cytidine monophosphate; catalyst: CDP-diacylglycerol--glycerol-3-phosphate 3-phosphatidyltransferase, mitochondrial

Proteins
Glycerol-3-phosphate dehydrogenase [NAD(+)], cytoplasmic (Gpd1, P13707); Glycerol-3-phosphate dehydrogenase [NAD(+)], cytoplasmic (Gpd1, Q5DTS5); 1-Acyl-sn-glycerol-3-phosphate acyltransferase epsilon (Agpat5, Q9D1E8); 1-acyl-sn-glycerol-3-phosphate acyltransferase epsilon (Agpat5, Q8CGN6); Phosphatidate cytidylyltransferase 2 (Cds2, Q99L43); Phosphatidate cytidylyltransferase 2 (Cds2, Q6NSU1); CDP-diacylglycerol--glycerol-3-phosphate 3-phosphatidyltransferase, mitochondrial (Pgs1, Q8BHF7); CDP-diacylglycerol--glycerol-3-phosphate 3-phosphatidyltransferase, mitochondrial (Pgs1, Q8R4R7); Phosphatidylglycerophosphatase and protein-tyrosine phosphatase 1 (Ptpmt1, Q66GT5); Phosphatidylglycerophosphatase and protein-tyrosine phosphatase 1 (Ptpmt1, Q9D622); Glycerol-3-phosphate acyltransferase; Cardiolipin synthase

Genes in the diagram
Gpam, Crls1

Metabolites
Anteisotridecanoyl-CoA; CDP-DG(a-13:0/a-13:0); CDP-DG(i-22:0/i-22:0); Coenzyme A; Cytidine monophosphate; Cytidine triphosphate; Dihydroxyacetone phosphate; Glycerol 3-phosphate; Hydrogen Ion; LysoPA(a-13:0/0:0); NAD; NADH; PA(a-13:0/a-13:0); PG(16:0/16:0); PGP(a-13:0/a-13:0); Phosphate; Pyrophosphate; Water

Description
Cardiolipin (CL) is an important component of the inner mitochondrial membrane where it constitutes about 20% of the total lipid composition. It is essential for the optimal function of numerous enzymes that are involved in mitochondrial energy metabolism (Wikipedia). Cardiolipin biosynthesis occurs mainly in the mitochondria, but there also exists an alternative synthesis route for CDP-diacylglycerol that takes place in the endoplasmic reticulum. This second route may supplement this pathway. All membrane-localized enzymes are coloured dark green in the image. First, dihydroxyacetone phosphate (or glycerone phosphate) from glycolysis is used by the cytosolic enzyme glycerol-3-phosphate dehydrogenase [NAD(+)] to synthesize sn-glycerol 3-phosphate. Second, the mitochondrial outer membrane enzyme glycerol-3-phosphate acyltransferase esterifies an acyl-group to the sn-1 position of sn-glycerol 3-phosphate to form 1-acyl-sn-glycerol 3-phosphate (lysophosphatidic acid or LPA). Third, the enzyme 1-acyl-sn-glycerol-3-phosphate acyltransferase converts LPA into phosphatidic acid (PA or 1,2-diacyl-sn-glycerol 3-phosphate) by esterifying an acyl-group to the sn-2 position of the glycerol backbone. PA is then transferred to the inner mitochondrial membrane to continue cardiolipin synthesis. Fourth, magnesium-dependent phosphatidate cytidylyltransferase catalyzes the conversion of PA into CDP-diacylglycerol. Fifth, CDP-diacylglycerol--glycerol-3-phosphate 3-phosphatidyltransferase synthesizes phosphatidylglycerophosphate (PGP). Sixth, phosphatidylglycerophosphatase and protein-tyrosine phosphatase dephosphorylates PGP to form phosphatidylglycerol (PG). Last, cardiolipin synthase catalyzes the synthesis of cardiolipin by transferring a phosphatidyl group from a second CDP-diacylglycerol to PG. It requires a divalent metal cation cofactor.

References
PMID 3027100, PMID 3755721, PMID 3015943, PMID 1721057, PMID 16682971, PMID 16141072